A KEGG organism pathway
Organism: Rhodococcus erythropolis BG43 (Prokaryotes > Bacteria > Actinomycetota > Rhodococcus)
Derived from the reference map by orthology, which does not show that the pathway is active here.
Only part of this genome's gene assignments is listed here.

## Reaction sequence 1
1. D-Fructose 6-phosphate => D-Glucosamine 6-phosphate. L-Glutamine + D-Fructose 6-phosphate <=> L-Glutamate + D-Glucosamine 6-phosphate (R00768, EC 2.6.1.16). Catalysed by glutamine---fructose-6-phosphate transaminase (isomerizing): XU06_09380.
2. D-Glucosamine 6-phosphate => alpha-D-Glucosamine 1-phosphate. alpha-D-Glucosamine 1-phosphate <=> D-Glucosamine 6-phosphate (R02060, EC 5.4.2.10). Catalysed by phosphoglucosamine mutase: XU06_09355.
3. alpha-D-Glucosamine 1-phosphate => N-Acetyl-alpha-D-glucosamine 1-phosphate. Acetyl-CoA + alpha-D-Glucosamine 1-phosphate <=> CoA + N-Acetyl-alpha-D-glucosamine 1-phosphate (R05332, EC 2.3.1.157). Catalysed by bifunctional UDP-N-acetylglucosamine pyrophosphorylase / glucosamine-1-phosphate N-acetyltransferase: glmU (XU06_20355).
4. N-Acetyl-alpha-D-glucosamine 1-phosphate => UDP-N-acetyl-alpha-D-glucosamine. UTP + N-Acetyl-alpha-D-glucosamine 1-phosphate <=> Diphosphate + UDP-N-acetyl-alpha-D-glucosamine (R00416, EC 2.7.7.23). Catalysed by bifunctional UDP-N-acetylglucosamine pyrophosphorylase / glucosamine-1-phosphate N-acetyltransferase: glmU.
5. UDP-N-acetyl-alpha-D-glucosamine => UDP-N-acetyl-3-(1-carboxyvinyl)-D-glucosamine. Phosphoenolpyruvate + UDP-N-acetyl-alpha-D-glucosamine <=> UDP-N-acetyl-3-(1-carboxyvinyl)-D-glucosamine + Orthophosphate (R00660, EC 2.5.1.7). Catalysed by UDP-N-acetylglucosamine 1-carboxyvinyltransferase: XU06_18285.
6. UDP-N-acetyl-3-(1-carboxyvinyl)-D-glucosamine => UDP-N-acetylmuramate. UDP-N-acetylmuramate + NAD+ <=> UDP-N-acetyl-3-(1-carboxyvinyl)-D-glucosamine + NADH + H+ (R03191, EC 1.3.1.98). Catalysed by UDP-N-acetylmuramate dehydrogenase: murB (XU06_07885). Alternatively: UDP-N-acetylmuramate + NADP+ <=> UDP-N-acetyl-3-(1-carboxyvinyl)-D-glucosamine + NADPH + H+ (R03192, EC 1.3.1.98). Catalysed by UDP-N-acetylmuramate dehydrogenase: murB.

## Reaction sequence 2
1. alpha-D-Glucose => alpha-D-Glucose 6-phosphate. ATP + alpha-D-Glucose <=> ADP + alpha-D-Glucose 6-phosphate (R01786, EC 2.7.1.2). Catalysed by glucokinase: XU06_04475, XU06_05255, XU06_16630. Alternatively: Polyphosphate + alpha-D-Glucose <=> Polyphosphate + alpha-D-Glucose 6-phosphate (R02189, EC 2.7.1.63). Catalysed by polyphosphate glucokinase: XU06_13190.
2. alpha-D-Glucose 6-phosphate => D-Glucose 1-phosphate. D-Glucose 1-phosphate <=> alpha-D-Glucose 6-phosphate (R00959, EC 5.4.2.2). Catalysed by phosphoglucomutase: XU06_11100.
3. D-Glucose 1-phosphate => UDP-glucose. UTP + D-Glucose 1-phosphate <=> Diphosphate + UDP-glucose (R00289, EC 2.7.7.9). Catalysed by UTP--glucose-1-phosphate uridylyltransferase: XU06_06365, XU06_20770.

## Reaction sequence 3
1. D-Glucose 1-phosphate => dTDP-glucose. dTTP + D-Glucose 1-phosphate <=> Diphosphate + dTDP-glucose (R02328, EC 2.7.7.24). Catalysed by glucose-1-phosphate thymidylyltransferase: XU06_01270.
2. dTDP-glucose => dTDP-4-oxo-6-deoxy-D-glucose. dTDP-glucose <=> dTDP-4-oxo-6-deoxy-D-glucose + H2O (R06513, EC 4.2.1.46). Catalysed by dTDP-glucose 4,6-dehydratase: XU06_01275.
3. dTDP-4-oxo-6-deoxy-D-glucose <=> dTDP-4-dehydro-beta-L-rhamnose (R06514, EC 5.1.3.13). Catalysed by dTDP-4-dehydrorhamnose 3,5-epimerase: XU06_01265.
4. dTDP-4-dehydro-beta-L-rhamnose => dTDP-L-rhamnose. dTDP-L-rhamnose + NADP+ <=> dTDP-4-dehydro-beta-L-rhamnose + NADPH + H+ (R02777, EC 1.1.1.133). Catalysed by dTDP-4-dehydrorhamnose reductase: XU06_10480.

## Reaction sequence 4
1. D-Fructose 6-phosphate <=> D-Mannose 6-phosphate. D-Mannose 6-phosphate <=> D-Fructose 6-phosphate (R00772, EC 5.3.1.8). Catalysed by mannose-6-phosphate isomerase: XU06_10540.
2. D-Mannose 6-phosphate <=> D-Mannose 1-phosphate (R01818, EC 5.4.2.8). Catalysed by phosphomannomutase: XU06_10115, manB (XU06_10530).
3. D-Mannose 1-phosphate => GDP-mannose. GTP + D-Mannose 1-phosphate <=> Diphosphate + GDP-mannose (R00885, EC 2.7.7.13). Catalysed by mannose-1-phosphate guanylyltransferase: XU06_10490.

## Reaction sequence 5
1. alpha-D-Galactose => alpha-D-Galactose 1-phosphate. ATP + alpha-D-Galactose <=> ADP + alpha-D-Galactose 1-phosphate (R01092, EC 2.7.1.6). Catalysed by galactokinase: XU06_26690.
2. alpha-D-Galactose 1-phosphate => UDP-alpha-D-galactose. UDP-glucose + alpha-D-Galactose 1-phosphate <=> D-Glucose 1-phosphate + UDP-alpha-D-galactose (R00955, EC 2.7.7.12). Catalysed by UDPglucose--hexose-1-phosphate uridylyltransferase: XU06_26685.

## Reaction sequence 6
1. GDP-mannose => GDP-4-dehydro-6-deoxy-D-mannose. GDP-mannose <=> GDP-4-dehydro-6-deoxy-D-mannose + H2O (R00888, EC 4.2.1.47). Catalysed by GDPmannose 4,6-dehydratase: XU06_06425, XU06_06480.
2. GDP-4-dehydro-6-deoxy-D-mannose => GDP-L-fucose. GDP-L-fucose + NADP+ <=> GDP-4-dehydro-6-deoxy-D-mannose + NADPH + H+ (R05692, EC 1.1.1.271). Catalysed by GDP-L-fucose synthase: XU06_06430, XU06_06485.

## Reaction sequence 7
1. UDP-glucose <=> UDP-alpha-D-galactose (R00291, EC 5.1.3.2). Catalysed by UDP-glucose 4-epimerase: XU06_01280, XU06_08050, XU06_13110, XU06_14525, XU06_15400.
2. UDP-alpha-D-galactose <=> UDP-alpha-D-galactofuranose (R00505, EC 5.4.99.9). Catalysed by UDP-galactopyranose mutase: XU06_01075.

## Further reactions
- CDP-4-dehydro-6-deoxy-D-glucose => CDP-4-dehydro-3,6-dideoxy-D-glucose. CDP-4-dehydro-3,6-dideoxy-D-glucose + NAD+ + H2O <=> CDP-4-dehydro-6-deoxy-D-glucose + NADH + H+ (R03391, EC 1.17.1.1). Catalysed by CDP-4-dehydro-6-deoxyglucose reductase, E1: XU06_02155.
- CDP-4-dehydro-6-deoxy-D-glucose => CDP-4-dehydro-3,6-dideoxy-D-glucose. CDP-4-dehydro-3,6-dideoxy-D-glucose + NADP+ + H2O <=> CDP-4-dehydro-6-deoxy-D-glucose + NADPH + H+ (R03392, EC 1.17.1.1). Catalysed by CDP-4-dehydro-6-deoxyglucose reductase, E1: XU06_02155.
- UDP-N-acetyl-2-amino-2-deoxy-D-glucuronate => UDP-2-acetamido-2-deoxy-alpha-D-ribo-hex-3-uluronate. UDP-N-acetyl-2-amino-2-deoxy-D-glucuronate + NAD+ <=> UDP-2-acetamido-2-deoxy-alpha-D-ribo-hex-3-uluronate + NADH + H+ (R10140, EC 1.1.1.335). Catalysed by UDP-N-acetyl-2-amino-2-deoxyglucuronate dehydrogenase: XU06_22290.
- 1,6-Anhydro-N-acetyl-beta-muramate => N-Acetylmuramic acid 6-phosphate. ATP + 1,6-Anhydro-N-acetyl-beta-muramate + H2O <=> ADP + N-Acetylmuramic acid 6-phosphate (R12755, EC 2.7.1.170). Catalysed by anhydro-N-acetylmuramic acid kinase: XU06_05805.
- dTDP-4-oxo-6-deoxy-D-glucose => dTDP-4-amino-4,6-dideoxy-D-galactose. dTDP-4-amino-4,6-dideoxy-D-galactose + 2-Oxoglutarate <=> dTDP-4-oxo-6-deoxy-D-glucose + L-Glutamate (R04438, EC 2.6.1.59). Catalysed by dTDP-4-amino-4,6-dideoxygalactose transaminase: XU06_11725.
- UDP-glucose => UDP-glucuronate. UDP-glucose + H2O + 2 NAD+ <=> UDP-glucuronate + 2 NADH + 2 H+ (R00286, EC 1.1.1.22). Catalysed by UDPglucose 6-dehydrogenase: XU06_06435, XU06_06490, XU06_06505.
- D-Glucose 1-phosphate => ADP-glucose. ATP + D-Glucose 1-phosphate <=> Diphosphate + ADP-glucose (R00948, EC 2.7.7.27). Catalysed by glucose-1-phosphate adenylyltransferase: XU06_19590.
- alpha-D-Glucose 6-phosphate <=> D-Fructose 6-phosphate (R13199, EC 5.3.1.9). Catalysed by glucose-6-phosphate isomerase: XU06_20995.
- UDP-glucose => UDP-6-sulfoquinovose. UDP-glucose + Sulfite <=> UDP-6-sulfoquinovose + H2O (R05775, EC 3.13.1.1). Catalysed by UDP-sulfoquinovose synthase: XU06_24120.
- UDP-L-arabinose <=> UDP-L-arabinofuranose (R09009, EC 5.4.99.9). Catalysed by UDP-galactopyranose mutase: XU06_01075.
- D-Fructose => D-Fructose 6-phosphate. ATP + D-Fructose <=> ADP + D-Fructose 6-phosphate (R00760, EC 2.7.1.4). Catalysed by fructokinase: XU06_17150.

The pathway described above: Biosynthesis of nucleotide sugars - Rhodococcus erythropolis BG43
KEGG pathway reb01250
Class: Pathway map

## Modules complete in this genome
- UDP-Glc biosynthesis, Glc => UDP-Glc (M00549)
- UDP-Gal biosynthesis, Gal => UDP-Gal (M00554)
- dTDP-L-Rha biosynthesis, Glc-1P => dTDP-L-Rha (M00793)
- UDP-GlcNAc biosynthesis, prokaryotes, Fru-6P => UDP-GlcNAc (M00909)
- UDP-MurNAc biosynthesis, Fru-6P => UDP-MurNAc (M00995)
- GDP-L-Fuc biosynthesis, GDP-Man => GDP-L-Fuc (M01016)
- UDP-Galf biosynthesis, UDP-Glc => UDP-Galf (M01004)
- GDP-Man biosynthesis, Fru-6P => GDP-Man (M01000)
